Nitrogen metabolism in Escherichia coli MP021017 2
Subsystem of AGORA2 Escherichia coli MP021017 2, a genome-scale metabolic model of Escherichia coli MP021017 2, version 2.01. It holds 7 reactions and 6 genes.

1. carbamate hydro-lyase, EC 4.2.1.104
   Cyanate + H2O → Carbamate  (cytosol)
   Genes: ECMP0210172_RS02915 or WP_000616241.1

2. carbamate hydro-lyase, EC 4.2.1.104
   Carbamate + 2 H+ ⇌ CO2 + Ammonium  (cytosol)
   Genes: ECMP0210172_RS02915 or WP_000616241.1

3. Cyanate C-N-lyase
   Cyanate + H+ + Bicarbonate ⇌ Carbamate + CO2  (cytosol)
   Genes: ECMP0210172_RS02915 or WP_000616241.1

4. NADH:hydroxylamine oxidoreductase
   H2O + NAD+ + Ammonium ⇌ 2 H+ + Hydroxylamine + NADH  (cytosol)
   Genes: ECMP0210172_RS05715 or WP_000458809.1

5. nitric oxide dioxygenase, EC 1.14.12.17
   NADH + 2 Nitric oxide + 2 O2 → H+ + NAD+ + 2 Nitrate  (cytosol)
   Genes: 1116058.3.3039_87.peg

6. nitric oxide dioxygenase, EC 1.14.12.17
   NADPH + 2 Nitric oxide + 2 O2 → H+ + NADP+ + 2 Nitrate  (cytosol)
   Genes: 1116058.3.3039_87.peg

7. Ureidoglycolate hydrolase, EC 3.5.3.19
   H2O + 2 H+ + (-)-Ureidoglycolate → CO2 + glyoxylate + 2 Ammonium  (cytosol)
   Genes: ECMP0210172_RS03715

Genes: ECMP0210172_RS02915, WP_000616241.1, ECMP0210172_RS05715, WP_000458809.1, 1116058.3.3039_87.peg, ECMP0210172_RS03715